Biosynthesis of various plant secondary metabolites - Microbacterium sp. XT11
KEGG pathway mix00999
Organism: Microbacterium sp. XT11 (Prokaryotes > Bacteria > Actinomycetota > Microbacterium)
Projected from a reference pathway through KEGG orthologs, so not all of it need apply to this organism.
Only part of this genome's gene assignments is listed here.
Class: Metabolism > Biosynthesis of other secondary metabolites

Reactions
L-Methionine => S-Adenosyl-L-methionine. Orthophosphate + Diphosphate + S-Adenosyl-L-methionine <=> ATP + L-Methionine + H2O (R00177, EC 2.5.1.6). Catalysed by S-adenosylmethionine synthetase: AB663_002529.
cis-beta-D-Glucosyl-2-hydroxycinnamate => cis-2-Hydroxycinnamate. cis-beta-D-Glucosyl-2-hydroxycinnamate + H2O <=> cis-2-Hydroxycinnamate + D-Glucose (R04998, EC 3.2.1.21). Catalysed by beta-glucosidase: AB663_001100, AB663_001188, AB663_001259, AB663_001389, AB663_002176; beta-glucosidase: AB663_001107, AB663_001200, AB663_001685.
